One subsystem of AGORA2 Helicobacter pylori Cuz20, a genome-scale metabolic model of Helicobacter pylori Cuz20, version 2.01: 3 reactions and 3 genes.
Reactions are grouped by the subsystem they have in other AGORA2 strains.

1. 6, 7-Dihydropteridine Reductase, EC 1.5.1.34
   6,7-dihydrobiopterin + H+ + NADH → NAD+ + 5,6,7,8-tetrahydrobiopterin  (cytoplasm)
   Genes: HPCU_RS03345 or HPCU_RS04870

2. GTP Cyclohydrolase I, EC 3.5.4.16
   GTP + H2O → 7,8-dihydroneopterin 3-triphosphate(4-) + Formate + H+  (cytoplasm)
   Genes: HPCU_RS04715

3. NADPH:6, 7-Dihydropteridine Oxidoreductase Ec:1.5.1.34
   6,7-dihydrobiopterin + H+ + NADPH → NADP+ + 5,6,7,8-tetrahydrobiopterin  (cytoplasm)
   Genes: HPCU_RS03345 or HPCU_RS04870

Genes: HPCU_RS03345, HPCU_RS04870, HPCU_RS04715

Subsystem: Tetrahydrobiopterin metabolism